# Polycyclic aromatic hydrocarbon degradation - Cupriavidus sp. KK10
KEGG pathway cuk00624
Organism: Cupriavidus sp. KK10 (Prokaryotes > Bacteria > Betaproteobacteria > Cupriavidus)
Derived from the reference map by orthology, which does not show that the pathway is active here.
Class: Metabolism > Xenobiotics biodegradation and metabolism

[Phthalate degradation, phthalate => protocatechuate (module M00623, complete in this genome)]
1. Phthalate => cis-4,5-Dihydroxycyclohexa-1(6),2-diene-1,2-dicarboxylate. Phthalate + Oxygen + NADH + H+ <=> cis-4,5-Dihydroxycyclohexa-1(6),2-diene-1,2-dicarboxylate + NAD+ (R03630, EC 1.14.12.7). Catalysed by phthalate 4,5-dioxygenase: KB879_16005; phthalate 4,5-dioxygenase reductase component: KB879_16020.
2. cis-4,5-Dihydroxycyclohexa-1(6),2-diene-1,2-dicarboxylate => 4,5-Dihydroxyphthalate. cis-4,5-Dihydroxycyclohexa-1(6),2-diene-1,2-dicarboxylate + NAD+ <=> 4,5-Dihydroxyphthalate + NADH + H+ (R05275, EC 1.3.1.64). Catalysed by phthalate 4,5-cis-dihydrodiol dehydrogenase: KB879_16025.
3. 4,5-Dihydroxyphthalate => 3,4-Dihydroxybenzoate. 4,5-Dihydroxyphthalate <=> 3,4-Dihydroxybenzoate + CO2 (R01635, EC 4.1.1.55). Catalysed by 4,5-dihydroxyphthalate decarboxylase: KB879_16010.

[Further reactions]
3,4-Dihydroxybenzoate => 3-Carboxy-cis,cis-muconate. 3,4-Dihydroxybenzoate + Oxygen <=> 3-Carboxy-cis,cis-muconate (R01631, EC 1.13.11.3). Catalysed by protocatechuate 3,4-dioxygenase, alpha subunit: pcaG (KB879_16680); protocatechuate 3,4-dioxygenase, beta subunit: pcaH (KB879_16685).
4-Hydroxyphthalate => 3-Hydroxybenzoate. 4-Hydroxyphthalate <=> 3-Hydroxybenzoate + CO2 (R05375, EC 4.1.1.55). Catalysed by 4,5-dihydroxyphthalate decarboxylase: KB879_16010.
Fluorene => Fluoren-9-ol. Fluorene + Oxygen + NADH + H+ <=> Fluoren-9-ol + NAD+ + H2O (R05422, EC 1.14.12.12, 1.14.12.-). Catalysed by naphthalene 1,2-dioxygenase ferredoxin component: KB879_08285.
Fluorene => (+)-(3S,4R)-cis-3,4-Dihydroxy-3,4-dihydrofluorene. Fluorene + Oxygen + NADH + H+ <=> (+)-(3S,4R)-cis-3,4-Dihydroxy-3,4-dihydrofluorene + NAD+ (R05423, EC 1.14.12.12). Catalysed by naphthalene 1,2-dioxygenase ferredoxin component: KB879_08285.
Anthracene => Anthracene-cis-1,2-dihydrodiol. Anthracene + Oxygen + NADH + H+ <=> Anthracene-cis-1,2-dihydrodiol + NAD+ (R07704, EC 1.14.12.12). Catalysed by naphthalene 1,2-dioxygenase ferredoxin component: KB879_08285.
Benzo[a]pyrene => Benzo[a]pyrene-cis-9,10-dihydrodiol. Benzo[a]pyrene + Oxygen + NADH + H+ <=> Benzo[a]pyrene-cis-9,10-dihydrodiol + NAD+ (R09159, EC 1.14.12.12). Catalysed by naphthalene 1,2-dioxygenase ferredoxin component: KB879_08285.

[Modules complete in this genome]
Phthalate degradation, phthalate => protocatechuate (M00623)
